One subsystem of R. opacus model A (LBLQMM/RhodococcusGSM), a genome-scale metabolic model of an organism or community that the file does not name: 72 reactions and 1 gene.
The model file names no subsystems; reactions are grouped by the subsystem or pathway that their identifiers have in BiGG, VMH, KEGG or MetaCyc, so a group may be only a fragment of its pathway.

reaction | equation | compartment | EC | gene rule | PMID
3 hydroxyphenylacetic acid transport via diffusion extracellular to periplasm | 3 Hydroxyphenylacetic acid [extracellular space] <-> 3 Hydroxyphenylacetic acid [periplasm] | several | - | WP_025432619.1 | -
LalaDgluMdapDala (pentapeptide) transport via diffusion (extracellular to periplasm) | L-alanine-D-glutamate-meso-2,6-diaminoheptanedioate-D-alanine [extracellular space] <-> L-alanine-D-glutamate-meso-2,6-diaminoheptanedioate-D-alanine [periplasm] | several | - | - | -
N-Acetyl-D-glucosamine transport via diffusion (extracellular to periplasm) | N-Acetyl-D-glucosamine [extracellular space] <-> N-Acetyl-D-glucosamine [periplasm] | several | - | - | -
O-Acetyl-L-serine transport via diffusion (extracellular to periplasm) | O-Acetyl-L-serine [extracellular space] <-> O-Acetyl-L-serine [periplasm] | several | - | - | -
L-alanine transport via diffusion (extracellular to periplasm) | L-Alanine [extracellular space] <-> L-Alanine [periplasm] | several | - | - | -
AMP transport via diffusion (extracellular to periplasm) | AMP [extracellular space] <-> AMP [periplasm] | several | - | - | -
GlcNAc-anhMurNAc transport via diffusion (extracellular to periplasm) | N-Acetyl-D-glucosamine(anhydrous)N-Acetylmuramic acid [extracellular space] <-> N-Acetyl-D-glucosamine(anhydrous)N-Acetylmuramic acid [periplasm] | several | - | - | -
Arsenite transport via diffusion (extracellular to periplasm) | Arsenite [extracellular space] <-> Arsenite [periplasm] | several | - | - | -
Beta-alanine transport via diffusion (extracellular to periplasm) | Beta-Alanine [extracellular space] <-> Beta-Alanine [periplasm] | several | - | - | -
Butanesulfonate transport via diffusion (extracellular to periplasm) | Butanesulfonate [extracellular space] <-> Butanesulfonate [periplasm] | several | - | - | -
Calcium (Ca+2) transport via diffusion (extracellular to periplasm) | Calcium [extracellular space] <-> Calcium [periplasm] | several | 3.6.3.8 | - | -
Cadmium (Cd+2) transport via diffusion (extracellular to periplasm) | Cadmium [extracellular space] <-> Cadmium [periplasm] | several | - | - | -
L-Cysteinylglycine transport via diffusion (extracellular to periplasm) | Cys-Gly [extracellular space] <-> Cys-Gly [periplasm] | several | - | - | -
Choline transport via diffusion (extracellular to periplasm) | Choline [extracellular space] <-> Choline [periplasm] | several | - | - | -
Citrate transport via diffusion (extracellular to periplasm) | Citrate [extracellular space] <-> Citrate [periplasm] | several | - | - | -
Cellobiose transport transport via diffusion extracellular to periplasm | Cellobiose [extracellular space] <-> Cellobiose [periplasm] | several | - | WP_025432619.1 | -
Cellobiose transport via permease | Cellobiose [periplasm] -> Cellobiose [cytosol] | several | - | - | -
CMP transport via diffusion (extracellular to periplasm) | CMP [extracellular space] <-> CMP [periplasm] | several | - | - | -
L-carnitine transport via diffusion (extracellular to periplasm) | L-Carnitine [extracellular space] <-> L-Carnitine [periplasm] | several | - | - | -
Copper (Cu+1) transport via diffusion (extracellular to periplasm) | Cu+ [extracellular space] <-> Cu+ [periplasm] | several | - | - | -
DAMP transport via diffusion (extracellular to periplasm) | DAMP [extracellular space] <-> DAMP [periplasm] | several | - | - | -
D-arabinose transport via diffusion (extracellular to periplasm) | D Arabinose [extracellular space] <-> D Arabinose [periplasm] | several | - | WP_025432619.1 | -
Decanoate transport via diffusion (extracellular to periplasm) | Decanoate (n-C10:0) [extracellular space] <-> Decanoate (n-C10:0) [periplasm] | several | - | - | -
DCMP transport via diffusion (extracellular to periplasm) | DCMP [extracellular space] <-> DCMP [periplasm] | several | - | - | -
DGMP transport via diffusion (extracellular to periplasm) | DGMP [extracellular space] <-> DGMP [periplasm] | several | - | - | -
Deoxyinosine transport via diffusion (extracellular to periplasm) | Deoxyinosine [extracellular space] <-> Deoxyinosine [periplasm] | several | - | - | -
D-serine transport via diffusion (extracellular to periplasm) | D-Serine [extracellular space] <-> D-Serine [periplasm] | several | - | - | -
DTMP transport via diffusion (extracellular to periplasm) | DTMP [extracellular space] <-> DTMP [periplasm] | several | - | - | -
Ethanesulfonate transport via diffusion (extracellular to periplasm) | Ethanesulfonate [extracellular space] <-> Ethanesulfonate [periplasm] | several | - | - | -
D-fructose transport via diffusion (extracellular to periplasm) | D-Fructose [extracellular space] <-> D-Fructose [periplasm] | several | - | - | -
Fumarate transport via diffusion (extracellular to periplasm) | Fumarate [extracellular space] <-> Fumarate [periplasm] | several | - | - | -
Glycerophoglycerol transport via diffusion (extracellular to periplasm) | Glycerophosphoglycerol [extracellular space] <-> Glycerophosphoglycerol [periplasm] | several | - | - | -
L-galactonate transport via diffusion (extracellular to periplasm) | L-Galactonate [extracellular space] <-> L-Galactonate [periplasm] | several | - | - | -
D-galactonate transport via diffusion (extracellular to periplasm) | D-Galactonate [extracellular space] <-> D-Galactonate [periplasm] | several | - | - | -
Glucose transport via diffusion (extracellular to periplasm) | D-Glucose [extracellular space] <-> D-Glucose [periplasm] | several | - | - | -
L-glutamine transport via diffusion (extracellular to periplasm) | L-Glutamine [extracellular space] <-> L-Glutamine [periplasm] | several | - | - | -
Glycine betaine transport via diffusion (extracellular to periplasm) | Glycine betaine [extracellular space] <-> Glycine betaine [periplasm] | several | - | - | -
Glycine transport via diffusion (extracellular to periplasm) | Glycine [extracellular space] <-> Glycine [periplasm] | several | - | - | -
GMP transport via diffusion (extracellular to periplasm) | GMP [extracellular space] <-> GMP [periplasm] | several | - | - | -
H2O transport via diffusion (extracellular to periplasm) | H2O [extracellular space] <-> H2O [periplasm] | several | - | none (spontaneous) | -
Mercury (Hg+2) transport via diffusion (extracellular to periplasm) | Hg2+ [extracellular space] <-> Hg2+ [periplasm] | several | - | - | -
IMP transport via diffusion (extracellular to periplasm) | IMP [extracellular space] <-> IMP [periplasm] | several | - | - | -
Isethionate transport via diffusion (extracellular to periplasm) | Isethionic acid [extracellular space] <-> Isethionic acid [periplasm] | several | - | - | -
D-Malate transport via diffusion (extracellular to periplasm) | D-Malate [extracellular space] <-> D-Malate [periplasm] | several | - | - | -
Magnesium (Mg+2) transport via diffusion (extracellular to periplasm) | Magnesium [extracellular space] <-> Magnesium [periplasm] | several | - | - | -
Ammonia transport via diffusion (extracellular to periplasm) | Ammonium [extracellular space] <-> Ammonium [periplasm] | several | - | none (spontaneous) | -
Nickel transport via diffusion (extracellular to periplasm) | Nickel [extracellular space] <-> Nickel [periplasm] | several | - | - | -
Nitrate transport via diffusion (extracellular to periplasm) | Nitrate [extracellular space] <-> Nitrate [periplasm] | several | - | - | -
Oxaloacetate transport via diffusion extracellular to periplasm | Oxaloacetate [extracellular space] <-> Oxaloacetate [periplasm] | several | 5.3.2.2 | - | -
Octanoate transport via diffusion (extracellular to periplasm) | Octanoate (n-C8:0) [extracellular space] <-> Octanoate (n-C8:0) [periplasm] | several | - | - | -
Ornithine transport via diffusion (extracellular to periplasm) | Ornithine [extracellular space] <-> Ornithine [periplasm] | several | - | - | -
Orotate transport via diffusion (extracellular to periplasm) | Orotate [extracellular space] <-> Orotate [periplasm] | several | - | - | -
Propionate transport via diffusion | Propionate (n-C3:0) [extracellular space] <-> Propionate (n-C3:0) [periplasm] | several | - | - | -
L-Prolinylglycine transport via diffusion (extracellular to periplasm) | L-Prolinylglycine [extracellular space] <-> L-Prolinylglycine [periplasm] | several | - | - | -
Pyridoxamine transport via diffusion (extracellular) | Pyridoxamine [extracellular space] <-> Pyridoxamine [periplasm] | several | - | - | -
Raffinose transport transport via diffusion extracellular to periplasm | Raffinose [extracellular space] <-> Raffinose [periplasm] | several | - | WP_025432619.1 | -
Ribose transport via diffusion (extracellular to periplasm) | D-Ribose [extracellular space] <-> D-Ribose [periplasm] | several | - | - | -
Salicin transport transport via diffusion extracellular to periplasm | Salicin [extracellular space] <-> Salicin [periplasm] | several | - | WP_025432619.1 | -
Shikimate transport via diffusion (extracellular to periplasm) | Shikimate [extracellular space] <-> Shikimate [periplasm] | several | - | - | -
Sulfite transport via diffusion (extracellular to periplasm) | Sulfite [extracellular space] <-> Sulfite [periplasm] | several | - | - | -
Sulfate transport via diffusion (extracellular to periplasm) | Sulfate [extracellular space] <-> Sulfate [periplasm] | several | - | - | -
Sucrose transport transport via diffusion (extracellular to periplasm) | Sucrose [extracellular space] <-> Sucrose [periplasm] | several | - | - | -
Sulfoaceate transport via diffusion (extracellular to periplasm) | Sulfoacetate [extracellular space] <-> Sulfoacetate [periplasm] | several | - | - | -
D-tartrate transport via diffusion (extracellular to periplasm) | D-tartrate [extracellular space] <-> D-tartrate [periplasm] | several | - | - | -
Thymidine transport via diffusion (extracellular to periplasm) | Thymidine [extracellular space] <-> Thymidine [periplasm] | several | - | - | -
Trehalose transport via diffusion (extracellular to periplasm) | Trehalose [extracellular space] <-> Trehalose [periplasm] | several | - | - | -
Thiosulfate transport via diffusion (extracellular to periplasm) | Thiosulfate [extracellular space] <-> Thiosulfate [periplasm] | several | - | - | -
UMP transport via diffusion (extracellular to periplasm) | UMP [extracellular space] <-> UMP [periplasm] | several | - | - | -
Uracil transport via diffusion (extracellular to periplasm) | Uracil [extracellular space] <-> Uracil [periplasm] | several | - | - | -
XMP transport via diffusion (extracellular to periplasm) | Xanthosine 5'-phosphate [extracellular space] <-> Xanthosine 5'-phosphate [periplasm] | several | - | - | -
Xanthosine transport via diffusion (extracellular to periplasm) | Xanthosine [extracellular space] <-> Xanthosine [periplasm] | several | - | - | -
D-xylose transport via diffusion (extracellular to periplasm) | D-Xylose [extracellular space] <-> D-Xylose [periplasm] | several | - | - | -

Subsystem: Transport, Outer Membrane Porin